AGORA2 Staphylococcus aureus M0953: Glycolysis/gluconeogenesis
Organism: Staphylococcus aureus M0953
33 reactions and 33 genes.

1. 6-phospho-beta-glucosidase (6PHBG), EC 3.2.1.86
   Water + Salicin 6-phosphate => 2-(Hydroxymethyl)phenol + D-Glucose 6-phosphate  (cytosol)
   Genes: U3U_RS16370

2. alpha-D-Glucose 6-phosphate ketol-isomerase (G6PI), EC 5.3.1.9
   D-Glucose 6-phosphate <=> beta-D-glucose 6-phosphate  (cytosol)
   Genes: U3U_RS06365

3. beta-D-Glucose 6-phosphate ketol-isomerase (G6PI3), EC 5.3.1.9
   beta-D-glucose 6-phosphate <=> D-Fructose 6-phosphate  (cytosol)
   Genes: U3U_RS06365

4. Phosphofructokinase (PFK), EC 2.7.1.11
   ATP + D-Fructose 6-phosphate => ADP + D-Fructose 1,6-bisphosphate + proton  (cytosol)
   Genes: 1158704.3.1203_22.peg

5. Fructose-Bisphosphate Aldolase (FBA), EC 4.1.2.13
   D-Fructose 1,6-bisphosphate <=> Dihydroxyacetone phosphate + Glyceraldehyde 3-phosphate  (cytosol)
   Genes: 1158704.3.1611_5.peg or 1158704.3.2084_4.peg

6. Triose-Phosphate Isomerase (TPI), EC 5.3.1.1
   Dihydroxyacetone phosphate <=> Glyceraldehyde 3-phosphate  (cytosol)
   Genes: 1158704.3.293_45.peg

7. Glyceraldehyde-3-Phosphate Dehydrogenase (GAPD), EC 1.2.1.12, 1.2.1.59
   Glyceraldehyde 3-phosphate + Nicotinamide adenine dinucleotide + hydrogenphosphate <=> 3-Phospho-D-glyceroyl phosphate + proton + Nicotinamide adenine dinucleotide - reduced  (cytosol)

8. Acylphosphatase (ACYP), EC 3.6.1.7
   3-Phospho-D-glyceroyl phosphate + Water => 3-Phospho-D-glycerate + proton + hydrogenphosphate  (cytosol)
   Genes: U3U_RS08630

9. Phosphoglycerate Kinase (PGK), EC 2.7.2.3
   3-Phospho-D-glycerate + ATP <=> 3-Phospho-D-glyceroyl phosphate + ADP  (cytosol)
   Genes: 1158704.3.292_30.peg

10. D-Glyceraldehyde-3-phosphate:NADP+ oxidoreductase(phosphorylating) (GAPD_NADP), EC 1.2.1.13, 1.2.1.59
   Glyceraldehyde 3-phosphate + Nicotinamide adenine dinucleotide phosphate + hydrogenphosphate <=> 3-Phospho-D-glyceroyl phosphate + proton + Nicotinamide adenine dinucleotide phosphate - reduced  (cytosol)
   Genes: 1158704.3.1192_15.peg or 1158704.3.1424_12.peg

11. Phosphoglycerate Mutase (PGM), EC 5.4.2.1, 5.4.2.11, 5.4.2.12
   D-Glycerate 2-phosphate <=> 3-Phospho-D-glycerate  (cytosol)
   Genes: 1158704.3.1897_33.peg or 1158704.3.294_34.peg

12. Fructose-Bisphosphatase (FBP), EC 3.1.3.11
   D-Fructose 1,6-bisphosphate + Water => D-Fructose 6-phosphate + hydrogenphosphate  (cytosol)
   Genes: 1158704.3.1991_9.peg

13. Glucose-6-Phosphate Isomerase (PGI), EC 5.3.1.9
   D-Glucose 6-phosphate <=> D-Fructose 6-phosphate  (cytosol)
   Genes: 1158704.3.454_27.peg

14. Phosphoglucomutase (PGMT), EC 5.4.2.2, 5.4.2.5, 5.4.2.8
   D-Glucose 1-phosphate <=> D-Glucose 6-phosphate  (cytosol)

15. Salicin 6 phosphate glucohydrolase (6PHBG2), EC 3.2.1.86
   Water + Salicin 6-phosphate => 2-(Hydroxymethyl)phenol + beta-D-glucose 6-phosphate  (cytosol)
   Genes: U3U_RS16370

16. Arbutin 6-phosphate glucohydrolase (AB6PGH), EC 3.2.1.86
   Arbutin 6-phosphate + Water => D-Glucose 6-phosphate + Hydroquinone  (cytosol)
   Genes: U3U_RS16370

17. Arbutin 6-phosphate glucohydrolase (AB6PGH2), EC 3.2.1.86
   Arbutin 6-phosphate + Water => beta-D-glucose 6-phosphate + Hydroquinone  (cytosol)
   Genes: U3U_RS16370

18. alcohol dehydrogenase (ethanol) (ALCD2x), EC 1.1.1.1, 1.1.1.71
   Ethanol + Nicotinamide adenine dinucleotide <=> Acetaldehyde + proton + Nicotinamide adenine dinucleotide - reduced  (cytosol)
   Genes: U3U_RS04710 or U3U_RS15790

19. Aldehyde Dehydrogenase (Acetaldehyde, NAD) (ALDD2x), EC 1.2.1.3, 1.2.1.5
   Acetaldehyde + Water + Nicotinamide adenine dinucleotide => Acetate + 2 proton + Nicotinamide adenine dinucleotide - reduced  (cytosol)
   Genes: U3U_RS12205 or U3U_RS11315

20. Acetyl Coenzyme A Synthetase (ACS), EC 6.2.1.1
   Acetate + ATP + Coenzyme A => Acetyl-CoA + AMP + Diphosphate  (cytosol)
   Genes: U3U_RS10215

21. pyruvate dehydrogenase (dihydrolipoamide) reversible (PDHbr), EC 2.3.1.12
   S-Acetyldihydrolipoamide + Coenzyme A <=> Acetyl-CoA + dihydrolipoamide  (cytosol)
   Genes: U3U_RS07015

22. pyruvate dehydrogenase (dihydrolipoamide dehydrogenase) (PDHc), EC 1.8.1.4
   dihydrolipoamide + Nicotinamide adenine dinucleotide => proton + lipoamide + Nicotinamide adenine dinucleotide - reduced  (cytosol)
   Genes: U3U_RS09180 or U3U_RS07020 or U3U_RS04655

23. Thiamin diphosphate carboxylase (THMPPC)
   Acetaldehyde + Thiamine diphosphate <=> Hydroxy ethyl Thiamin diphosphate  (cytosol)
   Genes: U3U_RS15985

24. aldehyde dehydrogenase D glyceraldehyde NAD (ALDD8x)
   D-Glyceraldehyde + Water + Nicotinamide adenine dinucleotide => D-glycerate + 2 proton + Nicotinamide adenine dinucleotide - reduced  (cytosol)
   Genes: U3U_RS11315 or U3U_RS12205

25. 6-phospho-beta-glucosidase (BGLA1), EC 3.2.1.86
   6-Phospho-beta-D-glucosyl-(1,4)-D-glucose + Water => D-Glucose 6-phosphate + D-glucose  (cytosol)
   Genes: U3U_RS16370

26. aldose 1-epimerase (glucose), reversible (GALM1r), EC 5.1.3.3
   beta D-glucose <=> D-glucose  (cytosol)
   Genes: U3U_RS13265

27. Hexokinase (D-Glucose:ATP) (HEX1), EC 2.7.1.1, 2.7.1.2
   ATP + D-glucose => ADP + D-Glucose 6-phosphate + proton  (cytosol)
   Genes: U3U_RS09320

28. Enolase (ENO), EC 4.2.1.11
   D-Glycerate 2-phosphate <=> Water + Phosphoenolpyruvate  (cytosol)
   Genes: 1158704.3.295_3.peg

29. Pyruvate Kinase (PYK), EC 2.7.1.40
   ADP + proton + Phosphoenolpyruvate => ATP + Pyruvate  (cytosol)
   Genes: 1158704.3.1202_36.peg

30. L-Lactate Dehydrogenase (LDH_L), EC 1.1.1.27
   L-lactate + Nicotinamide adenine dinucleotide <=> proton + Nicotinamide adenine dinucleotide - reduced + Pyruvate  (cytosol)
   Genes: U3U_RS14560 or U3U_RS16245

31. fructose-1-phosphate kinase (FRUK), EC 2.7.1.56
   ATP + D-Fructose 1-phosphate => ADP + D-Fructose 1,6-bisphosphate + proton  (cytosol)
   Genes: U3U_RS12575 and U3U_RS05175

32. ATPD-glucose 6-phosphotransferase (HEXb), EC 2.7.1.1
   ATP + beta D-glucose => ADP + beta-D-glucose 6-phosphate + proton  (cytosol)
   Genes: U3U_RS09320

33. Phosphofructokinase (PFK_2), EC 2.7.1.11
   ATP + D-Tagatose 6-phosphate => ADP + proton + D-Tagatose 1,6-biphosphate  (cytosol)
   Genes: (U3U_RS12575 and U3U_RS05175) or U3U_RS10045

Genes: U3U_RS16370, U3U_RS10215, U3U_RS08630, U3U_RS04710, U3U_RS15790, U3U_RS12205, U3U_RS11315, 1158704.3.295_3.peg, 1158704.3.1611_5.peg, 1158704.3.2084_4.peg, 1158704.3.1991_9.peg, U3U_RS12575, U3U_RS05175, U3U_RS06365, U3U_RS13265, 1158704.3.1192_15.peg, 1158704.3.1424_12.peg, U3U_RS09320, U3U_RS14560, U3U_RS16245, U3U_RS07015, U3U_RS09180, U3U_RS07020, U3U_RS04655, 1158704.3.1203_22.peg, U3U_RS10045, 1158704.3.454_27.peg, 1158704.3.292_30.peg, 1158704.3.1897_33.peg, 1158704.3.294_34.peg, 1158704.3.1202_36.peg, U3U_RS15985, 1158704.3.293_45.peg